Metabolic pathways - Solanum lycopersicum (tomato) (part 7 of 13)
KEGG pathway sly01100
Organism: Solanum lycopersicum (tomato) (Eukaryotes > Plants > Eudicots > Nightshade family)
The steps and any description are KEGG's general ones. This genome's genes are matched to them by orthology.

Ascorbate biosynthesis, animals, glucose-1P => ascorbate (module M00129, partly present)
Step 7: L-Gulono-1,4-lactone => Ascorbate. L-Gulono-1,4-lactone + Oxygen <=> L-xylo-Hexulonolactone + Hydrogen peroxide (R03184, EC 1.1.3.8). Catalysed by L-gulonolactone oxidase: 101256030, 101261840. Then: Ascorbate <=> L-xylo-Hexulonolactone (R00647). Non-enzymatic. Alternatively: L-Gulono-1,4-lactone + Oxygen <=> Ascorbate + Hydrogen peroxide (R10053, EC 1.1.3.8). Catalysed by L-gulonolactone oxidase: 101256030, 101261840.

Pantothenate biosynthesis, valine/L-aspartate => pantothenate (module M00119, partly present)
Step 1: L-Valine <=> 3-Methyl-2-oxobutanoic acid. Reaction R01214 (101245812, 101251085, 101253875, 101254608, 101261313, 101265804), as in step 5 of module M00019.
Step 2: 3-Methyl-2-oxobutanoic acid <=> 2-Dehydropantoate. 5,10-Methylenetetrahydrofolate + 3-Methyl-2-oxobutanoic acid + H2O <=> Tetrahydrofolate + 2-Dehydropantoate (R01226, EC 2.1.2.11). Catalysed by 3-methyl-2-oxobutanoate hydroxymethyltransferase: 101263146.
Step 3: 2-Dehydropantoate <=> (R)-Pantoate. Reaction R02472. No gene is listed for this step.
Step 4: New starting compound: L-Aspartate <=> beta-Alanine. L-Aspartate <=> beta-Alanine + CO2 (R00489, EC 4.1.1.15). Catalysed by glutamate decarboxylase: GAD2, GAD3, 101251185, 101259235, 544313.
Step 5: (R)-Pantoate + beta-Alanine <=> Pantothenate. ATP + (R)-Pantoate + beta-Alanine <=> AMP + Diphosphate + Pantothenate (R02473, EC 6.3.2.1). Catalysed by pantoate--beta-alanine ligase: 101260172.

beta-Oxidation, peroxisome, VLCFA (module M00861, partly present)
Step 1: (6Z,9Z,12Z,15Z,18Z,21Z)-Tetracosahexaenoyl-CoA => (2E,6Z,9Z,12Z,15Z,18Z,21Z)-Tetracosaheptaenoyl-CoA. (6Z,9Z,12Z,15Z,18Z,21Z)-Tetracosahexaenoyl-CoA + Oxygen <=> (2E,6Z,9Z,12Z,15Z,18Z,21Z)-Tetracosaheptaenoyl-CoA + Hydrogen peroxide (R07934, EC 1.3.3.6). Catalysed by acyl-CoA oxidase: 101243641, 101248057, 101250354, 101265227, Acx1B, Acx1A.
Step 2: (2E,6Z,9Z,12Z,15Z,18Z,21Z)-Tetracosaheptaenoyl-CoA => (3R,6Z,9Z,12Z,15Z,18Z,21Z)-3-Hydroxytetracosahexaenoyl-CoA. Reaction R07935. No gene is listed for this step.
Step 3: (3R,6Z,9Z,12Z,15Z,18Z,21Z)-3-Hydroxytetracosahexaenoyl-CoA => (6Z,9Z,12Z,15Z,18Z,21Z)-3-Oxotetracosahexaenoyl-CoA. Reaction R07936. No gene is listed for this step.
Step 4: (6Z,9Z,12Z,15Z,18Z,21Z)-3-Oxotetracosahexaenoyl-CoA => (4Z,7Z,10Z,13Z,16Z,19Z)-Docosahexaenoyl-CoA. (4Z,7Z,10Z,13Z,16Z,19Z)-Docosahexaenoyl-CoA + Acetyl-CoA <=> CoA + (6Z,9Z,12Z,15Z,18Z,21Z)-3-Oxotetracosahexaenoyl-CoA (R07937, EC 2.3.1.16). Catalysed by acetyl-CoA acyltransferase 1: ACAT5, ACAT4.
Step 5: New starting compound: (6Z,9Z,12Z,15Z,18Z)-Tetracosapentaenoyl-CoA => (2E,6Z,9Z,12Z,15Z,18Z)-Tetracosahexaenoyl-CoA. (6Z,9Z,12Z,15Z,18Z)-Tetracosapentaenoyl-CoA + Oxygen <=> (2E,6Z,9Z,12Z,15Z,18Z)-Tetracosahexaenoyl-CoA + Hydrogen peroxide (R07950, EC 1.3.3.6). Catalysed by acyl-CoA oxidase: 101243641, 101248057, 101250354, 101265227, Acx1B, Acx1A.
Step 6: (2E,6Z,9Z,12Z,15Z,18Z)-Tetracosahexaenoyl-CoA => (3R,6Z,9Z,12Z,15Z,18Z)-3-Hydroxytetracosapentaenoyl-CoA. Reaction R07951. No gene is listed for this step.
Step 7: (3R,6Z,9Z,12Z,15Z,18Z)-3-Hydroxytetracosapentaenoyl-CoA => (6Z,9Z,12Z,15Z,18Z)-3-Oxotetracosapentaenoyl-CoA. Reaction R07952. No gene is listed for this step.
Step 8: (6Z,9Z,12Z,15Z,18Z)-3-Oxotetracosapentaenoyl-CoA => (4Z,7Z,10Z,13Z,16Z)-Docosapentaenoyl-CoA. (4Z,7Z,10Z,13Z,16Z)-Docosapentaenoyl-CoA + Acetyl-CoA <=> CoA + (6Z,9Z,12Z,15Z,18Z)-3-Oxotetracosapentaenoyl-CoA (R07953, EC 2.3.1.16). Catalysed by acetyl-CoA acyltransferase 1: ACAT5, ACAT4.

Mugineic acid biosynthesis, methionine => 3-epihydroxymugineic acid (module M00953, partly present)
Step 1: L-Methionine <=> S-Adenosyl-L-methionine. Reaction R00177 (101245012, SAM2, SAM1, SAM3), as in step 1 of module M00034.
Step 2: S-Adenosyl-L-methionine <=> Nicotianamine. 3 S-Adenosyl-L-methionine <=> 3 5'-Methylthioadenosine + Nicotianamine (R00075, EC 2.5.1.43). Catalysed by nicotianamine synthase: CHLN (101248619).
Step 3: Nicotianamine <=> 3''-Deamino-3''-oxonicotianamine. Reaction R07277. No gene is listed for this step.
Step 4: 3''-Deamino-3''-oxonicotianamine <=> 2'-Deoxymugineic acid. 2'-Deoxymugineic acid + NAD+ <=> 3''-Deamino-3''-oxonicotianamine + NADH + H+ (R07141, EC 1.1.1.285). Catalysed by 3''-deamino-3''-oxonicotianamine reductase: AKR4B (101250974), 101254364. Alternatively: 2'-Deoxymugineic acid + NADP+ <=> 3''-Deamino-3''-oxonicotianamine + NADPH + H+ (R07142, EC 1.1.1.285). Catalysed by 3''-deamino-3''-oxonicotianamine reductase: AKR4B, 101254364.
Step 5: 2'-Deoxymugineic acid <=> Mugineic acid. Reaction R07185. No gene is listed for this step.
Step 6: Mugineic acid <=> 3-Epihydroxymugineic acid. Reaction R07186. No gene is listed for this step.
Step 7: From the product of step 4: 2'-Deoxymugineic acid <=> 3-Epihydroxy-2'-deoxymugineic acid. Reaction R07187. No gene is listed for this step.
Step 8: 3-Epihydroxy-2'-deoxymugineic acid <=> 3-Epihydroxymugineic acid. Reaction R12826. No gene is listed for this step.

Pantothenate biosynthesis, 2-oxoisovalerate/spermine => pantothenate (module M00913, partly present)
Step 1: 3-Methyl-2-oxobutanoic acid <=> 2-Dehydropantoate. Reaction R01226 (101263146), as in step 2 of module M00119.
Step 2: 2-Dehydropantoate <=> (R)-Pantoate. Reaction R02472. No gene is listed for this step.
Step 3: New starting compound: Spermine <=> 3-Aminopropanal. Spermine + Oxygen + H2O <=> Spermidine + 3-Aminopropanal + Hydrogen peroxide (R09076, EC 1.5.3.16, 1.5.3.17). Catalysed by spermine oxidase: 101244015, 101249640, 101266198; polyamine oxidase: 101253022; polyamine oxidase: 101252005, 101258232, 101260014, 101264170.
Step 4: 3-Aminopropanal <=> beta-Alanine. 3-Aminopropanal + NAD+ + H2O <=> beta-Alanine + NADH + H+ (R00904, EC 1.2.1.3). Catalysed by aldehyde dehydrogenase (NAD+): 101247085, ALDH2B7a (101250104), 101250474, ADH2B7d (101254485), 101257095, ALD3H1 (101262822), ADH3F1a (101267634), 104645747, 112940646; aldehyde dehydrogenase family 7 member A1: 101252968.
Step 5: (R)-Pantoate + beta-Alanine <=> Pantothenate. Reaction R02473 (101260172), as in step 5 of module M00119.

Phenylalanine biosynthesis, chorismate => phenylpyruvate => phenylalanine (module M00024, partly present)
Step 1: Chorismate <=> Prephenate. Reaction R01715 (101243843, 543970), as in step 1 of module M00910.
Step 2: Prephenate <=> Phenylpyruvate. Prephenate <=> Phenylpyruvate + H2O + CO2 (R01373, EC 4.2.1.51, 4.2.1.91). Catalysed by arogenate/prephenate dehydratase: 101247331, 101247693, 101251252, 101251350.
Step 3: Phenylpyruvate <=> L-Phenylalanine. L-Phenylalanine + 2-Oxoglutarate <=> Phenylpyruvate + L-Glutamate (R00694, EC 2.6.1.1, 2.6.1.5, 2.6.1.9). Catalysed by aspartate aminotransferase, chloroplastic: 101261642; tyrosine aminotransferase: 101249935, 101250231, 101252470, 101260030, 101264863, 101266674; histidinol-phosphate aminotransferase: 101260925; aspartate aminotransferase, cytoplasmic: 101244012, 101260072; aspartate aminotransferase, mitochondrial: 101244094, 101264873; bifunctional aspartate aminotransferase and glutamate/aspartate-prephenate aminotransferase: PAT.

Methionine degradation (module M00035, partly present)
Step 1: L-Methionine <=> S-Adenosyl-L-methionine. Reaction R00177 (101245012, SAM2, SAM1, SAM3), as in step 1 of module M00034.
Step 2: S-Adenosyl-L-methionine <=> S-Adenosyl-L-homocysteine. S-Adenosyl-L-methionine + DNA cytosine <=> S-Adenosyl-L-homocysteine + 5-Methylcytosine in DNA (R04858, EC 2.1.1.37). Catalysed by DNA (cytosine-5)-methyltransferase 1: CMT4 (101244018), CMT3 (101265056), CMT2 (101267211), MET1 (543721); DNA (cytosine-5)-methyltransferase 3: 101248143.
Step 3: S-Adenosyl-L-homocysteine <=> L-Homocysteine. S-Adenosyl-L-homocysteine + H2O <=> Adenosine + L-Homocysteine (R00192, EC 3.13.2.1). Catalysed by adenosylhomocysteinase: 101248518, 101259420, SAHH (544304).
Step 4: L-Serine + L-Homocysteine <=> L-Cystathionine. Reaction R01290. No gene is listed for this step.

Inositol phosphate metabolism, PI=> PIP2 => Ins(1,4,5)P3 => Ins(1,3,4,5)P4 (module M00130, partly present)
Step 1: 1-Phosphatidyl-D-myo-inositol <=> 1-Phosphatidyl-1D-myo-inositol 4-phosphate. ATP + 1-Phosphatidyl-D-myo-inositol <=> ADP + 1-Phosphatidyl-1D-myo-inositol 4-phosphate (R03361, EC 2.7.1.67). Catalysed by phosphatidylinositol 4-kinase A: 101244832; phosphatidylinositol 4-kinase B: 101248349.
Step 2: 1-Phosphatidyl-1D-myo-inositol 4-phosphate <=> 1-Phosphatidyl-D-myo-inositol 4,5-bisphosphate. ATP + 1-Phosphatidyl-1D-myo-inositol 4-phosphate <=> ADP + 1-Phosphatidyl-D-myo-inositol 4,5-bisphosphate (R03469, EC 2.7.1.68). Catalysed by 1-phosphatidylinositol-4-phosphate 5-kinase: 101244630, 101246219, 101249317, 101250943, 101251739, 101253180, 101254537, 101255328, 101265480.
Step 3: 1-Phosphatidyl-D-myo-inositol 4,5-bisphosphate <=> D-myo-Inositol 1,4,5-trisphosphate. 1-Phosphatidyl-D-myo-inositol 4,5-bisphosphate + H2O <=> D-myo-Inositol 1,4,5-trisphosphate + 1,2-Diacyl-sn-glycerol (R03435, EC 3.1.4.11). Catalysed by phosphatidylinositol phospholipase C, delta: 100301919, 100301920, 100301921, 100301922, 100301923, 100301941, PLC7 (101261499).
Step 4: D-myo-Inositol 1,4,5-trisphosphate <=> 1D-myo-Inositol 1,3,4,5-tetrakisphosphate. Reaction R03433. No gene is listed for this step.

CMP-KDO biosynthesis, ribulose-5P => CMP-KDO (module M00063, partly present)
Step 1: D-Ribulose 5-phosphate <=> D-Arabinose 5-phosphate. D-Arabinose 5-phosphate <=> D-Ribulose 5-phosphate (R01530, EC 5.3.1.13). Catalysed by arabinose-5-phosphate isomerase: 101252064.
Step 2: D-Arabinose 5-phosphate <=> 3-Deoxy-D-manno-octulosonate 8-phosphate. 3-Deoxy-D-manno-octulosonate 8-phosphate + Orthophosphate <=> Phosphoenolpyruvate + D-Arabinose 5-phosphate + H2O (R03254, EC 2.5.1.55). Catalysed by 2-dehydro-3-deoxyphosphooctonate aldolase (KDO 8-P synthase): kdsA (543766).
Step 3: 3-Deoxy-D-manno-octulosonate 8-phosphate <=> 3-Deoxy-D-manno-octulosonate. Reaction R03350. No gene is listed for this step.
Step 4: 3-Deoxy-D-manno-octulosonate <=> CMP-3-deoxy-D-manno-octulosonate. CTP + 3-Deoxy-D-manno-octulosonate <=> Diphosphate + CMP-3-deoxy-D-manno-octulosonate (R03351, EC 2.7.7.38). Catalysed by 3-deoxy-manno-octulosonate cytidylyltransferase (CMP-KDO synthetase): 101268322, 104644340.

Isoleucine biosynthesis, pyruvate => 2-oxobutanoate (module M00535, partly present)
Step 1: Pyruvate <=> (R)-2-Methylmalate. Reaction R07399. No gene is listed for this step.
Step 2: (R)-2-Methylmalate <=> 2-Methylmaleate. (R)-2-Methylmalate <=> 2-Methylmaleate + H2O (R03896, EC 4.2.1.35). Catalysed by 3-isopropylmalate/(R)-2-methylmalate dehydratase large subunit: 101244614, 101266391; 3-isopropylmalate/(R)-2-methylmalate dehydratase small subunit: 101250813.
Step 3: 2-Methylmaleate <=> D-erythro-3-Methylmalate. 2-Methylmaleate + H2O <=> D-erythro-3-Methylmalate (R03898, EC 4.2.1.35). Catalysed by 3-isopropylmalate/(R)-2-methylmalate dehydratase large subunit: 101244614, 101266391; 3-isopropylmalate/(R)-2-methylmalate dehydratase small subunit: 101250813.
Step 4: D-erythro-3-Methylmalate <=> 2-Oxobutanoate. 2-Oxobutanoate + CO2 + NADH + H+ <=> D-erythro-3-Methylmalate + NAD+ (R00994, EC 1.1.1.85). Catalysed by 3-isopropylmalate dehydrogenase: 101247914.

Galactose degradation, Leloir pathway, galactose => alpha-D-glucose-1P (module M00632, partly present)
Step 1: D-Galactose <=> alpha-D-Galactose (R10619, EC 5.1.3.3). Catalysed by aldose 1-epimerase: 101249166, 101253766, 101255751, 101256341, 101257126, 109119603.
Step 2: alpha-D-Galactose <=> alpha-D-Galactose 1-phosphate. Reaction R01092. No gene is listed for this step.
Step 3: alpha-D-Galactose 1-phosphate + UDP-glucose <=> UDP-alpha-D-galactose + D-Glucose 1-phosphate. UDP-glucose + alpha-D-Galactose 1-phosphate <=> D-Glucose 1-phosphate + UDP-alpha-D-galactose (R00955, EC 2.7.7.12). Catalysed by UDPglucose--hexose-1-phosphate uridylyltransferase: 101247969.
Step 4: UDP-alpha-D-galactose <=> UDP-glucose. UDP-glucose <=> UDP-alpha-D-galactose (R00291, EC 5.1.3.2). Catalysed by UDP-glucose 4-epimerase: 101248179, 101254509, 101266745.

Keratan sulfate degradation (module M00079, partly present)
Step 1: Keratan sulfate <=> (Gal)2 (GlcNAc)2 (S)3. Reaction R07805. No gene is listed for this step.
Step 2: (Gal)2 (GlcNAc)2 (S)3 <=> (Gal)2 (GlcNAc)2 (S)2. Reaction R07806. No gene is listed for this step.
Step 3: (Gal)2 (GlcNAc)2 (S)2 <=> (Gal)1 (GlcNAc)2 (S)2. G01977 + H2O <=> G13073 + D-Galactose (R07807, EC 3.2.1.23). Catalysed by beta-galactosidase: 101259643.
Step 4: (Gal)1 (GlcNAc)2 (S)2 <=> (Gal)1 (GlcNAc)2 (S)1. Reaction R07808. No gene is listed for this step.
Step 5: (Gal)1 (GlcNAc)2 (S)1 <=> (Gal)1 (GlcNAc)1 (S)1. G13074 + H2O <=> G01391 + N-Acetyl-D-glucosamine (R07809, EC 3.2.1.52). Catalysed by hexosaminidase: 100529103, 100529104, 101253853.
* Alternative to steps 4-5: (Gal)1 (GlcNAc)2 (S)2 <=> (Gal)1 (GlcNAc)1 (S)1. G13073 + H2O <=> G01391 + N-Acetyl-D-glucosamine 6-sulfate (R07810, EC 3.2.1.52). Catalysed by hexosaminidase: 100529103, 100529104, 101253853.

Betaine degradation, bacteria, betaine => pyruvate (module M00975, partly present)
Step 1: Betaine <=> N,N-Dimethylglycine. Reaction R13016. No gene is listed for this step.
Step 2: N,N-Dimethylglycine <=> Sarcosine. Reaction R01564 or R01565 or R13028. No gene is listed for this step.
Step 3: Sarcosine <=> Glycine. Sarcosine + H2O + Oxygen <=> Glycine + Formaldehyde + Hydrogen peroxide (R00610, EC 1.5.3.1). Catalysed by sarcosine oxidase / L-pipecolate oxidase: 101265751.
Step 4: Glycine <=> L-Serine. Reaction R00945 (101250548, 101254439, 101256090, 101259725, 101263138, 101264818, 101267301), as in step 6 of module M00532.
Step 5: L-Serine <=> Pyruvate. L-Serine <=> Pyruvate + Ammonia (R00220, EC 4.3.1.19). Catalysed by threonine dehydratase: 100037737, 101244823, TD2 (543983).

GPI-anchor remodeling (module M00983, partly present)
Step 1: C22970 <=> C22971. C22970 + H2O <=> C22971 + Hexadecanoic acid (R13398, EC 3.-.-.-). Catalysed by GPI inositol-deacylase: 101251529.
Step 2: C22971 <=> C22963. C22971 + H2O <=> C22963 + Ethanolamine phosphate (R13399, EC 3.1.-.-). Catalysed by ethanolamine phosphate phosphodiesterase: 101251070.
Step 3: C22963 <=> C22964. C22963 + H2O <=> C22964 + Unsaturated fatty acid (R13394, EC 3.1.1.-). Catalysed by post-GPI attachment to proteins factor 3: 101258216, 101261333, 101262186, 101262893, 101268400.
Step 4: C22964 <=> C22965. Reaction R13396. No gene is listed for this step.

Phosphatidylcholine (PC) biosynthesis, choline => PC (module M00090, partly present)
Step 1: Choline <=> Choline phosphate. ATP + Choline <=> ADP + Choline phosphate (R01021, EC 2.7.1.32). Catalysed by choline/ethanolamine kinase: 101256870.
Step 2: Choline phosphate <=> CDP-choline. CTP + Choline phosphate <=> Diphosphate + CDP-choline (R01890, EC 2.7.7.15). Catalysed by choline-phosphate cytidylyltransferase: 101264888.
Step 3: CDP-choline <=> Phosphatidylcholine. Reaction R01321. No gene is listed for this step.

Phosphatidylethanolamine (PE) biosynthesis, PA => PS => PE (module M00093, partly present)
Step 1: Phosphatidate <=> CDP-diacylglycerol. CTP + Phosphatidate <=> Diphosphate + CDP-diacylglycerol (R01799, EC 2.7.7.41). Catalysed by phosphatidate cytidylyltransferase: 101244032, 101245291, 101259812, 101264650.
Step 2: CDP-diacylglycerol <=> Phosphatidylserine. Reaction R01800. No gene is listed for this step.
Step 3: Phosphatidylserine <=> Phosphatidylethanolamine. Phosphatidylserine <=> Phosphatidylethanolamine + CO2 (R02055, EC 4.1.1.65). Catalysed by phosphatidylserine decarboxylase: 101266981, 543838.

Glycogen degradation, glycogen => glucose-6P (module M00855, partly present)
Step 1: Starch <=> D-Glucose 1-phosphate. Starch + Orthophosphate <=> Amylose + D-Glucose 1-phosphate (R02111, EC 2.4.1.1). Catalysed by glycogen phosphorylase: 101244113, 101248295, PHO1a (101252851), 101261874; 4-alpha-glucanotransferase: 101250983, 101253841.
Step 2: D-Glucose 1-phosphate <=> D-Glucose 6-phosphate (R08639, EC 5.4.2.2). Catalysed by phosphoglucomutase: 101267287, 101267885.

Flavanone biosynthesis, p-coumaroyl-CoA => liquiritigenin (module M00940, partly present)
Step 1: p-Coumaroyl-CoA <=> Isoliquiritigenin. p-Coumaroyl-CoA + 3 Malonyl-CoA + NADPH + H+ <=> Isoliquiritigenin + 4 CoA + 3 CO2 + NADP+ + H2O (R06568, EC 2.3.1.170). Catalysed by chalcone synthase: 101245061, 101263032, 101266107, CHS1, CHS2.
Step 2: Isoliquiritigenin <=> Liquiritigenin (R06556, EC 5.5.1.6). Catalysed by chalcone isomerase: CHI1, CHI2, 101266223.

Further reactions
* trans-Hex-2-enoyl-CoA <=> Hexanoyl-CoA. trans-Hex-2-enoyl-CoA + NADPH + H+ <=> Hexanoyl-CoA + NADP+ (R06985, EC 1.3.1.38). Catalysed by mitochondrial enoyl-[acyl-carrier protein] reductase / trans-2-enoyl-CoA reductase: 101247598, 101253659, 101253969.
* trans-Oct-2-enoyl-CoA <=> Octanoyl-CoA. Octanoyl-CoA + NADP+ <=> trans-Oct-2-enoyl-CoA + NADPH + H+ (R03776, EC 1.3.1.38). Catalysed by mitochondrial enoyl-[acyl-carrier protein] reductase / trans-2-enoyl-CoA reductase: 101247598, 101253659, 101253969.
* trans-Dec-2-enoyl-CoA <=> Decanoyl-CoA. Decanoyl-CoA + NADP+ <=> trans-Dec-2-enoyl-CoA + NADPH + H+ (R04753, EC 1.3.1.38). Catalysed by mitochondrial enoyl-[acyl-carrier protein] reductase / trans-2-enoyl-CoA reductase: 101247598, 101253659, 101253969.
* 2-trans-Dodecenoyl-CoA <=> Lauroyl-CoA. Lauroyl-CoA + NADP+ <=> 2-trans-Dodecenoyl-CoA + NADPH + H+ (R03856, EC 1.3.1.38). Catalysed by mitochondrial enoyl-[acyl-carrier protein] reductase / trans-2-enoyl-CoA reductase: 101247598, 101253659, 101253969.
* trans-Tetradec-2-enoyl-CoA <=> Tetradecanoyl-CoA. Tetradecanoyl-CoA + NADP+ <=> trans-Tetradec-2-enoyl-CoA + NADPH + H+ (R03989, EC 1.3.1.38). Catalysed by mitochondrial enoyl-[acyl-carrier protein] reductase / trans-2-enoyl-CoA reductase: 101247598, 101253659, 101253969.
* trans-Hexadec-2-enoyl-CoA <=> Palmitoyl-CoA. Palmitoyl-CoA + NADP+ <=> trans-Hexadec-2-enoyl-CoA + NADPH + H+ (R01278, EC 1.3.1.38). Catalysed by mitochondrial enoyl-[acyl-carrier protein] reductase / trans-2-enoyl-CoA reductase: 101247598, 101253659, 101253969.
* Zymosterol <=> Fecosterol. S-Adenosyl-L-methionine + Zymosterol <=> S-Adenosyl-L-homocysteine + Fecosterol (R04427, EC 2.1.1.41). Catalysed by sterol 24-C-methyltransferase: 101252433, 101256047.
* Succinate semialdehyde <=> 4-Hydroxybutanoic acid. 4-Hydroxybutanoic acid + NADP+ <=> Succinate semialdehyde + H+ + NADPH (R09281, EC 1.1.1.-). Catalysed by glyoxylate/succinic semialdehyde reductase: SSR1, SSR2.
* Citrate <=> Acetyl-CoA. ATP + Citrate + CoA <=> ADP + Orthophosphate + Acetyl-CoA + Oxaloacetate (R00352, EC 2.3.3.8). Catalysed by ATP citrate (pro-S)-lyase: 101246135, 101258745, 101261460, 101263147, 101267503.
* 2-Oxoglutarate <=> L-Glutamate. L-Glutamate + NADP+ + H2O <=> 2-Oxoglutarate + Ammonia + NADPH + H+ (R00248, EC 1.4.1.3, 1.4.1.4). Catalysed by glutamate dehydrogenase (NAD(P)+): 101244081, 101246116, 101252088, gdh1 (544015); glutamate dehydrogenase (NADP+): 101257803.
* Isopentenyl phosphate <=> Isopentenyl diphosphate. ATP + Isopentenyl phosphate <=> ADP + Isopentenyl diphosphate (R10093, EC 2.7.4.26). Catalysed by isopentenyl phosphate kinase: 101250107.
* (S)-2,3-Epoxysqualene <=> beta-Amyrin (R06469, EC 5.4.99.39). Catalysed by beta-amyrin synthase: lTTS1 (100529102), OSC2 (101262591).
* beta-Amyrin <=> Oleanolic acid. beta-Amyrin + 3 Oxygen + 3 [Reduced NADPH---hemoprotein reductase] <=> Oleanolic acid + 3 [Oxidized NADPH---hemoprotein reductase] + 4 H2O (R10924, EC 1.14.14.126). Catalysed by beta-amyrin 28-monooxygenase: 101251676, 101252500, 101252702, 101263783, 101267575.
* Dodecanoyl-[acyl-carrier protein] <=> Dodecanoic acid. Dodecanoyl-[acyl-carrier protein] + H2O <=> Acyl-carrier protein + Dodecanoic acid (R04014, EC 3.1.2.14, 3.1.2.21). Catalysed by fatty acyl-ACP thioesterase B: 101245130, 101261397.
* (+)-Pinoresinol <=> Lariciresinol. Lariciresinol + NADP+ <=> (+)-Pinoresinol + NADPH + H+ (R10225, EC 1.23.1.1). Catalysed by pinoresinol/lariciresinol reductase: 101258966, 101259550.
* Lariciresinol <=> Secoisolariciresinol. Secoisolariciresinol + NADP+ <=> Lariciresinol + NADPH + H+ (R10226, EC 1.23.1.2). Catalysed by pinoresinol/lariciresinol reductase: 101258966, 101259550.
* Xylitol <=> D-Xylulose. Xylitol + NAD+ <=> D-Xylulose + NADH + H+ (R01896, EC 1.1.1.14). Catalysed by L-iditol 2-dehydrogenase: SDH (778312).
* D-Xylulose <=> D-Xylulose 5-phosphate. ATP + D-Xylulose <=> ADP + D-Xylulose 5-phosphate (R01639, EC 2.7.1.17). Catalysed by xylulokinase: 101244576, 101245156.
* (GlcNAc)3 (Man)5 (Asn)1 <=> (GlcNAc)3 (Man)3 (Asn)1. G00013 + 2 H2O <=> G00014 + 2 alpha-D-Mannose (R05984, EC 3.2.1.114). Catalysed by alpha-mannosidase II: 101266287.
* (GlcNAc)3 (Man)3 (Asn)1 <=> (GlcNAc)4 (Man)3 (Asn)1. UDP-N-acetyl-D-glucosamine + G00014 <=> UDP + G00015 (R05985, EC 2.4.1.143). Catalysed by alpha-1,6-mannosyl-glycoprotein beta-1,2-N-acetylglucosaminyltransferase: 101259650.
* (GlcNAc)4 (Man)3 (Asn)1 <=> (GlcNAc)5 (Man)3 (Asn)1. UDP-N-acetyl-D-glucosamine + G00015 <=> UDP + G00019 (R05986, EC 2.4.1.144). Catalysed by beta-1,4-mannosyl-glycoprotein beta-1,4-N-acetylglucosaminyltransferase: 101244199, 101251860, 101260885, 101268683, 138348499.
* Heparan sulfate <=> (GlcA)2 (GlcN)1 (GlcNAc)1 (LIdoA)1 (S)4. Heparan sulfate + H2O <=> Heparan sulfate + G13034 (R07811, EC 3.2.1.166). Catalysed by heparanase: 101256537, 101257181, 101258638, 101258669, 101264423.
* (GlcA)2 (GlcN)1 (GlcNAc)1 (S)2 <=> (GlcA)2 (GlcNAc)2 (S)2. Acetyl-CoA + G13037 <=> CoA + G13038 (R07815, EC 2.3.1.78). Catalysed by heparan-alpha-glucosaminide N-acetyltransferase: 101244387, 101245806, 101254841, 101261291, 101268504.
* (GlcA)2 (GlcNAc)2 (S)2 <=> (GlcA)2 (GlcNAc)1 (S)2. G13038 + H2O <=> G13039 + N-Acetyl-D-glucosamine (R07816, EC 3.2.1.50). Catalysed by alpha-N-acetylglucosaminidase: 101248867, 101253829, 104646612.
* 5-Carboxy-2-pentenoyl-CoA <=> (3S)-3-Hydroxyadipyl-CoA. 5-Carboxy-2-pentenoyl-CoA + H2O <=> (3S)-3-Hydroxyadipyl-CoA (R06942, EC 4.2.1.17). Catalysed by enoyl-CoA hydratase: 101263745.
* (3S)-3-Hydroxyadipyl-CoA <=> 3-Oxoadipyl-CoA. (3S)-3-Hydroxyadipyl-CoA + NAD+ <=> 3-Oxoadipyl-CoA + NADH + H+ (R06941, EC 1.1.1.157). Catalysed by 3-hydroxybutyryl-CoA dehydrogenase: 101257879.
* 3,4-Dihydroxy-L-phenylalanine <=> 4,5-seco-Dopa. 3,4-Dihydroxy-L-phenylalanine + Oxygen <=> 4,5-seco-Dopa (R08836, EC 1.13.11.-). Catalysed by 4,5-DOPA dioxygenase extradiol: 101252146, 101255627.
* (2S,3R)-3-Hydroxybutane-1,2,3-tricarboxylate <=> Succinate. (2S,3R)-3-Hydroxybutane-1,2,3-tricarboxylate <=> Pyruvate + Succinate (R00409, EC 4.1.3.30). Catalysed by isocitrate/methylisocitrate lyase: 544276.
* Oxaloacetate <=> Phosphoenolpyruvate. ATP + Oxaloacetate <=> ADP + Phosphoenolpyruvate + CO2 (R00341, EC 4.1.1.49). Catalysed by phosphoenolpyruvate carboxykinase (ATP): 101252671, 543812.
* N-Acetyl-L-citrulline <=> L-Citrulline. N-Acetyl-L-citrulline + H2O <=> Acetate + L-Citrulline (R09107, EC 3.5.1.16). Catalysed by acetylornithine deacetylase: 101267549, 101267833, NAOD.
* Indoleglycerol phosphate <=> Indole. Indoleglycerol phosphate <=> Indole + D-Glyceraldehyde 3-phosphate (R02340, EC 4.2.1.20). Catalysed by tryptophan synthase alpha chain: 101255433; tryptophan synthase beta chain: 101249965, 101254921, 101256422, 101256529; tryptophan synthase beta chain: 101261400.
* Acetate <=> Acetyl-CoA. ATP + Acetate + CoA <=> AMP + Diphosphate + Acetyl-CoA (R00235, EC 6.2.1.1). Catalysed by acetyl-CoA synthetase: 101256234, 101264442; acetate/butyrate---CoA ligase: 101259973, 101265715.
* Formate + Tetrahydrofolate <=> 10-Formyltetrahydrofolate. Tetrahydrofolate + Formate + ATP <=> ADP + Orthophosphate + 10-Formyltetrahydrofolate (R00943, EC 6.3.4.3). Catalysed by formate--tetrahydrofolate ligase: 101265950.
* 5,10-Methylenetetrahydrofolate <=> 5-Methyltetrahydrofolate. 5-Methyltetrahydrofolate + NAD+ <=> 5,10-Methylenetetrahydrofolate + NADH + H+ (R07168, EC 1.5.1.54). Catalysed by methylenetetrahydrofolate reductase (NADH): 101255258, 101261413.
* 2-Oxo-3-hydroxy-4-phosphobutanoate <=> O-Phospho-4-hydroxy-L-threonine. O-Phospho-4-hydroxy-L-threonine + 2-Oxoglutarate <=> 2-Oxo-3-hydroxy-4-phosphobutanoate + L-Glutamate (R05085, EC 2.6.1.52). Catalysed by phosphoserine aminotransferase: 101254553.
* Pyridoxine phosphate <=> Pyridoxal phosphate. Pyridoxine phosphate + Oxygen <=> Hydrogen peroxide + Pyridoxal phosphate (R00278, EC 1.4.3.5). Catalysed by pyridoxamine 5'-phosphate oxidase: 101248203.
* D-Glyceraldehyde 3-phosphate <=> 3-Phospho-D-glycerate. D-Glyceraldehyde 3-phosphate + NADP+ + H2O <=> 3-Phospho-D-glycerate + NADPH + H+ (R01058, EC 1.2.1.9). Catalysed by glyceraldehyde-3-phosphate dehydrogenase (NADP+): ALDH11A3a (101262732).
* 2-trans,6-trans-Farnesal <=> Farnesoic acid. 2-trans,6-trans-Farnesal + NAD+ + H2O <=> Farnesoic acid + NADH + H+ (R08146, EC 1.2.1.3). Catalysed by aldehyde dehydrogenase (NAD+): 101247085, ALDH2B7a, 101250474, ADH2B7d, 101257095, ALD3H1, ADH3F1a, 104645747, 112940646.
* Carbamoyl phosphate <=> N-Carbamoyl-L-aspartate. Carbamoyl phosphate + L-Aspartate <=> Orthophosphate + N-Carbamoyl-L-aspartate (R01397, EC 2.1.3.2). Catalysed by aspartate carbamoyltransferase catalytic subunit: pyrB (544088).
* N-Carbamoyl-L-aspartate <=> (S)-Dihydroorotate. (S)-Dihydroorotate + H2O <=> N-Carbamoyl-L-aspartate (R01993, EC 3.5.2.3). Catalysed by dihydroorotase: 101249602.
* (S)-Dihydroorotate <=> Orotate. (S)-Dihydroorotate + Quinone <=> Orotate + Hydroquinone (R01868, EC 1.3.5.2). Catalysed by dihydroorotate dehydrogenase: 101268785.
* Orotate + 5-Phospho-alpha-D-ribose 1-diphosphate <=> Orotidine 5'-phosphate. Orotidine 5'-phosphate + Diphosphate <=> Orotate + 5-Phospho-alpha-D-ribose 1-diphosphate (R01870, EC 2.4.2.10). Catalysed by uridine monophosphate synthetase: 101244927.
* Orotidine 5'-phosphate <=> UMP. Orotidine 5'-phosphate <=> UMP + CO2 (R00965, EC 4.1.1.23). Catalysed by uridine monophosphate synthetase: 101244927.
* Starch <=> Maltodextrin. Starch + n H2O <=> (n+1) Maltodextrin (R11261, EC 3.2.1.68). Catalysed by isoamylase: 101249741, 101250336, 101261524.
* L-Threonine <=> 2-Oxobutanoate. L-Threonine <=> 2-Oxobutanoate + Ammonia (R00996, EC 4.3.1.19). Catalysed by threonine dehydratase: 100037737, 101244823, TD2.
* L-Tyrosine <=> Tyramine. L-Tyrosine <=> Tyramine + CO2 (R00736, EC 4.1.1.28). Catalysed by aromatic-L-amino-acid/L-tryptophan decarboxylase: 101244707, 101251901, 101263431.
* (2R)-3-Sulfolactate <=> 3-Sulfopyruvate. (2R)-3-Sulfolactate + NAD+ <=> 3-Sulfopyruvate + NADH + H+ (R07136, EC 1.1.1.37). Catalysed by malate dehydrogenase: 101253131, cMDH; malate dehydrogenase: 101248141, 101249428, mMDH2, 101258932, mMDH1, gMDH.
* O-Phospho-L-homoserine <=> L-Threonine. O-Phospho-L-homoserine + H2O <=> L-Threonine + Orthophosphate (R01466, EC 4.2.3.1). Catalysed by threonine synthase: 101244777, 101260521.
* 8-Amino-7-(carboxyamino)nonanoate <=> Dethiobiotin. 8-Amino-7-(carboxyamino)nonanoate + ATP <=> Dethiobiotin + ADP + Orthophosphate (R12934, EC 6.3.3.3). Catalysed by bifunctional dethiobiotin synthetase / spermidine---8-amino-7-oxononanoate transaminase: 101244782.
* Formononetin <=> 2'-Hydroxyformononetin. Formononetin + [Reduced NADPH---hemoprotein reductase] + Oxygen <=> 2'-Hydroxyformononetin + [Oxidized NADPH---hemoprotein reductase] + H2O (R06560, EC 1.14.14.89, 1.14.14.90). Catalysed by isoflavone/4'-methoxyisoflavone 2'-hydroxylase: 101250559.
* N-Acetyl-alpha-D-galactosamine 1-phosphate <=> UDP-N-acetyl-D-galactosamine. UTP + N-Acetyl-alpha-D-galactosamine 1-phosphate <=> Diphosphate + UDP-N-acetyl-D-galactosamine (R10183, EC 2.7.7.83). Catalysed by UDP-N-acetylglucosamine/UDP-N-acetylgalactosamine diphosphorylase: 101262173.
* Testosterone <=> Dihydrotestosterone. Dihydrotestosterone + NADP+ <=> Testosterone + NADPH + H+ (R02497, EC 1.3.1.22). Catalysed by 3-oxo-5-alpha-steroid 4-dehydrogenase 3 / polyprenol reductase: 101261171.
* 1D-myo-Inositol 1,3,4,5-tetrakisphosphate <=> 1D-myo-Inositol 1,3,4-trisphosphate. 1D-myo-Inositol 1,3,4,5-tetrakisphosphate + H2O <=> 1D-myo-Inositol 1,3,4-trisphosphate + Orthophosphate (R03430, EC 3.1.3.56). Catalysed by type I inositol polyphosphate 5-phosphatase IP5P1/2: 5PT1 (100134896), 101257984.
* 1D-myo-Inositol 1,3,4-trisphosphate <=> D-myo-Inositol 3,4-bisphosphate. 1D-myo-Inositol 1,3,4-trisphosphate + H2O <=> D-myo-Inositol 3,4-bisphosphate + Orthophosphate (R03427, EC 3.1.3.57). Catalysed by 3'(2'), 5'-bisphosphate nucleotidase / inositol polyphosphate 1-phosphatase: 101267407.
* 1D-myo-Inositol 3-phosphate <=> myo-Inositol. 1D-myo-Inositol 3-phosphate + H2O <=> myo-Inositol + Orthophosphate (R01187, EC 3.1.3.25). Catalysed by myo-inositol-1(or 4)-monophosphatase: 101254658; inositol-phosphate phosphatase / L-galactose 1-phosphate phosphatase: IMP3, IMP2, IMP1; inositol-phosphate phosphatase / L-galactose 1-phosphate phosphatase / histidinol-phosphatase: 101254644.
* L-Arginine <=> Agmatine. L-Arginine <=> Agmatine + CO2 (R00566, EC 4.1.1.19). Catalysed by arginine decarboxylase: adc1 (543807), ADC (543960).
* N4-Acetylaminobutanal <=> 4-Acetamidobutanoate. N4-Acetylaminobutanal + NAD+ + H2O <=> 4-Acetamidobutanoate + NADH + H+ (R05050, EC 1.2.1.3). Catalysed by aldehyde dehydrogenase (NAD+): 101247085, ALDH2B7a, 101250474, ADH2B7d, 101257095, ALD3H1, ADH3F1a, 104645747, 112940646; aldehyde dehydrogenase family 7 member A1: 101252968.
* 5-Hydroxy-L-tryptophan <=> Serotonin. 5-Hydroxy-L-tryptophan <=> Serotonin + CO2 (R02701, EC 4.1.1.28). Catalysed by aromatic-L-amino-acid/L-tryptophan decarboxylase: 101244707, 101251901, 101263431.
* 3,4-Dihydroxy-L-phenylalanine <=> Dopamine. 3,4-Dihydroxy-L-phenylalanine <=> Dopamine + CO2 (R02080, EC 4.1.1.28). Catalysed by aromatic-L-amino-acid/L-tryptophan decarboxylase: 101244707, 101251901, 101263431.
* Adenylyl sulfate <=> 3'-Phosphoadenylyl sulfate. ATP + Adenylyl sulfate <=> ADP + 3'-Phosphoadenylyl sulfate (R00509, EC 2.7.1.25). Catalysed by adenylylsulfate kinase: 101247286, 101262973, 101267663; 3'-phosphoadenosine 5'-phosphosulfate synthase: 101256255, 101256557, 101259979.
* 2,5-Dioxopentanoate <=> 2-Oxoglutarate. 2,5-Dioxopentanoate + NADP+ + H2O <=> 2-Oxoglutarate + NADPH + H+ (R00264, EC 1.2.1.3). Catalysed by aldehyde dehydrogenase (NAD+): 101247085, ALDH2B7a, 101250474, ADH2B7d, 101257095, ALD3H1, ADH3F1a, 104645747, 112940646.
* GMP <=> Guanosine. GMP + H2O <=> Guanosine + Orthophosphate (R01227, EC 3.1.3.5). Catalysed by 5'/3'-nucleotidase: 101253828, 101261528, 101261826, 101263094, 101267031.
* Canthaxanthin <=> Phoenicoxanthin. Canthaxanthin + 2 Reduced ferredoxin + H+ + Oxygen <=> Phoenicoxanthin + 2 Oxidized ferredoxin + H2O (R07568, EC 1.14.15.24). Catalysed by beta-carotene 3-hydroxylase: CrtR-b1, CrtR-b2.
* Phoenicoxanthin <=> Astaxanthin. Phoenicoxanthin + 2 Reduced ferredoxin + H+ + Oxygen <=> Astaxanthin + 2 Oxidized ferredoxin + H2O (R07572, EC 1.14.15.24). Catalysed by beta-carotene 3-hydroxylase: CrtR-b1, CrtR-b2.
